Glycine, serine and threonine metabolism in Ramlibacter tataouinensis (strain ATCC BAA-407 / DSM 14655 / LMG 21543 / TTB310)
Subsystem of Path2Models BMID000000141592, a genome-scale metabolic model of Ramlibacter tataouinensis (strain ATCC BAA-407 / DSM 14655 / LMG 21543 / TTB310). It holds 40 reactions and 77 genes.
The model assigns no subsystems; reactions are grouped by the KEGG pathway of their KEGG reaction, so a group may be only a fragment of its pathway. Arrows are two-way because the pipeline did not curate directions.

1. ATP:L-aspartate 4-phosphotransferase (MNXR861_i), EC 2.7.2.4
   ATP + L-aspartate(1-) <=> 4-phosphonato-L-aspartic acid(2-) + ADP  (intracellular)
   Genes: Rta_15450 or MetaCyc_GHCU_1590_MONOMER

2. L-Aspartate-4-semialdehyde:NADP+ oxidoreductase (phosphorylating) (MNXR832_i), EC 1.2.1.11
   H(+) + 4-phosphonato-L-aspartic acid(2-) + NADPH <=> L-aspartate 4-semialdehyde + NADP(+) + phosphate  (intracellular)
   Genes: Rta_28180 or MetaCyc_GHCU_2892_MONOMER

3. L-Homoserine:NAD+ oxidoreductase (MNXR3044_i), EC 1.1.1.3
   H(+) + NADH(2-) + L-aspartate 4-semialdehyde <=> L-homoserine zwitterion + NAD(+)  (intracellular)
   Genes: Rta_24040

4. ATP:L-homoserine O-phosphotransferase (MNXR3047_i), EC 2.7.1.39
   H(+) + O-phosphonato-L-homoserine(2-) + ADP <=> ATP + L-homoserine zwitterion  (intracellular)
   Genes: Rta_12820 or MetaCyc_GHCU_1324_MONOMER

5. L-homoserine:NADP+ oxidoreductase (MNXR3045_i), EC 1.1.1.3
   H(+) + L-aspartate 4-semialdehyde + NADPH <=> L-homoserine zwitterion + NADP(+)  (intracellular)
   Genes: Rta_24040 or MetaCyc_GHCU_2470_MONOMER

6. D-Glycerate:NADP+ 2-oxidoreductase (MNXR3016_i), EC 1.1.1.79, 1.1.1.81, 1.1.1.92
   H(+) + 3-hydroxypyruvate + NADPH <=> D-glycerate + NADP(+)  (intracellular)
   Genes: Rta_06660 or Rta_32530 or MetaCyc_GHCU_3339_MONOMER

7. D-Glycerate:NAD+ 2-oxidoreductase (MNXR2769_i), EC 1.1.1.26, 1.1.1.29, 1.1.1.79, 1.1.1.81
   H(+) + NADH(2-) + 3-hydroxypyruvate <=> D-glycerate + NAD(+)  (intracellular)
   Genes: Rta_06660 or Rta_32530 or MetaCyc_GHCU_3339_MONOMER

8. ATP:(R)-glycerate 2-phosphotransferase (MNXR2757_i), EC 2.7.1.165, 2.7.1.31
   H(+) + 2-phospho-D-glycerate + ADP <=> D-glycerate + ATP  (intracellular)
   Genes: MetaCyc_GHCU_191_MONOMER

9. ATP:(R)-glycerate 3-phosphotransferase (MNXR2756_i), EC 2.7.1.31
   H(+) + 3-phospho-D-glycerate + ADP <=> D-glycerate + ATP  (intracellular)
   Genes: MetaCyc_GHCU_191_MONOMER

10. 3-Phospho-D-glycerate:NAD+ 2-oxidoreductase (MNXR4184_i), EC 1.1.1.95
   H(+) + NADH(2-) + 3-phospho-hydroxypyruvate <=> 3-phospho-D-glycerate + NAD(+)  (intracellular)
   Genes: Rta_11230 or Rta_13940 or Rta_16870 or Rta_21540 or Rta_22020 or Rta_31450 or MetaCyc_GHCU_82_MONOMER or MetaCyc_GHCU_691_MONOMER or MetaCyc_GHCU_1160_MONOMER or MetaCyc_GHCU_1434_MONOMER or MetaCyc_GHCU_1738_MONOMER or MetaCyc_GHCU_2215_MONOMER or MetaCyc_GHCU_2263_MONOMER or MetaCyc_GHCU_3229_MONOMER or MetaCyc_GHCU_3647_MONOMER

11. 2-Phospho-D-glycerate 2,3-phosphomutase (MNXR4195_i), EC 5.4.2.1, 5.4.2.4
   3-phospho-D-glycerate <=> 2-phospho-D-glycerate  (intracellular)
   Genes: Rta_07180 or Rta_16065 or Rta_30770 or MetaCyc_GHCU_550_MONOMER or MetaCyc_GHCU_746_MONOMER or MetaCyc_GHCU_805_MONOMER or MetaCyc_GHCU_3160_MONOMER

12. dihydrolipoylprotein:NAD+ oxidoreductase (MNXR2572_i), EC 1.8.1.4
   H(+) + NADH(2-) + lipoylprotein <=> dihydrolipoylprotein + NAD(+)  (intracellular)
   Genes: Rta_10510 or Rta_18700 or Rta_18810

13. S-aminomethyldihydrolipoylprotein:(6S)-tetrahydrofolate aminomethyltransferase (ammonia-forming) (MNXR55550_i), EC 2.1.2.10
   NH4(+) + dihydrolipoylprotein + (6R)-5,10-methylenetetrahydrofolate <=> (6S)-5,6,7,8-tetrahydrofolate + S(8)-aminomethyldihydrolipoylprotein  (intracellular)
   Genes: Rta_14680 or Rta_15320

14. glycine:lipoylprotein oxidoreductase (decarboxylating and acceptor-aminomethylating) (MNXR55549_i), EC 1.4.4.2
   CO(2) + S(8)-aminomethyldihydrolipoylprotein <=> glycine + lipoylprotein  (intracellular)
   Genes: Rta_14660

15. L-Serine:glyoxylate aminotransferase (MNXR5465_i), EC 2.6.1.45
   L-serine + glyoxylate <=> glycine + 3-hydroxypyruvate  (intracellular)
   Genes: Rta_16260 or Rta_15320 or MetaCyc_GHCU_1677_MONOMER

16. L-Allothreonine acetaldehyde-lyase (MNXR5056_i), EC 4.1.2.48, 4.1.2.49, 4.1.2.5
   glycine + acetaldehyde <=> L-allothreonine zwitterion  (intracellular)
   Genes: Rta_35820 or MetaCyc_GHCU_3682_MONOMER

17. 5,10-Methylenetetrahydrofolate:glycine hydroxymethyltransferase (MNXR2619_i), EC 2.1.2.1
   (6R)-5,10-methylenetetrahydrofolate + H2O + glycine <=> L-serine + (6S)-5,6,7,8-tetrahydrofolate  (intracellular)
   Genes: Rta_15320 or Rta_14680 or MetaCyc_GHCU_1577_MONOMER

18. L-Serine:pyruvate aminotransferase (MNXR4896_i), EC 2.6.1.51
   pyruvate + L-serine <=> L-alanine zwitterion + 3-hydroxypyruvate  (intracellular)
   Genes: Rta_16260 or MetaCyc_GHCU_2811_MONOMER

19. O-phospho-L-serine phosphohydrolase (MNXR4486_i), EC 3.1.3.2, 3.1.3.26, 3.1.3.3, 3.1.3.8
   H2O + O-phospho-L-serine <=> L-serine + phosphate  (intracellular)
   Genes: Rta_17240 or MetaCyc_GHCU_1773_MONOMER

20. L-serine ammonia-lyase (MNXR4812_i), EC 4.2.1.13, 4.3.1.15, 4.3.1.17, 4.3.1.19
   NH4(+) + pyruvate <=> L-serine  (intracellular)
   Genes: Rta_01290 or Rta_05340 or Rta_21220 or Rta_30300 or Rta_35300

21. CDP-diacylglycerol:L-serine 3-phosphatidyltransferase (MNXR58187_i), EC 2.7.8.8
   H(+) + CMP + 3-sn-phosphatidyl-L-serine <=> a CDP-diacylglycerol + L-serine  (intracellular)
   Genes: Rta_17180 or Rta_22930 or MetaCyc_GHCU_1767_MONOMER or MetaCyc_GHCU_2359_MONOMER

22. L-serine hydro-lyase [adding 1-C-(indol-3-yl)glycerol 3-phosphate; L-tryptophan and glyceraldehyde-3-phosphate-forming] (MNXR5139_i), EC 4.2.1.20
   H2O + D-glyceraldehyde 3-phosphate + L-tryptophan zwitterion <=> L-serine + (1S,2R)-1-C-(indol-3-yl)glycerol 3-phosphate(2-)  (intracellular)
   Genes: Rta_28220 or Rta_28230 or MetaCyc_GHCU_2896_MONOMER

23. L-threonine acetaldehyde-lyase (glycine-forming) (MNXR5055_i), EC 4.1.2.48, 4.1.2.5
   glycine + acetaldehyde <=> L-threonine zwitterion  (intracellular)
   Genes: Rta_35820 or MetaCyc_GHCU_3682_MONOMER

24. L-threonine ammonia-lyase (2-oxobutanoate-forming) (MNXR5058_i), EC 4.3.1.19
   NH4(+) + 2-oxobutanoate <=> L-threonine zwitterion  (intracellular)
   Genes: Rta_01290 or Rta_05340 or Rta_21220 or Rta_30300 or Rta_35300 or MetaCyc_GHCU_133_MONOMER or MetaCyc_GHCU_552_MONOMER or MetaCyc_GHCU_3623_MONOMER

25. O-phospho-L-homoserine phosphate-lyase (adding water;L-threonine-forming) (MNXR5064_i), EC 4.2.3.1, 4.2.99.2
   O-phosphonato-L-homoserine(2-) + H2O <=> L-threonine zwitterion + phosphate  (intracellular)
   Genes: Rta_24010 or MetaCyc_GHCU_2467_MONOMER

26. L-threonine:NAD+ oxidoreductase (MNXR5057_i), EC 1.1.1.103
   2 H(+) + NADH(2-) + L-2-amino-3-oxobutanoate <=> L-threonine zwitterion + NAD(+)  (intracellular)
   Genes: MetaCyc_GHCU_2804_MONOMER

27. R08557 (MNXR1151_i), EC 1.1.1.-, 1.1.1.1, 1.1.99.1
   H(+) + NADH(2-) + betaine aldehyde <=> NAD(+) + choline  (intracellular)
   Genes: Rta_02970 or MetaCyc_GHCU_309_MONOMER

28. choline:acceptor 1-oxidoreductase (MNXR56289_i), EC 1.1.99.1
   choline + an oxidized electron acceptor <=> AH2 + betaine aldehyde  (intracellular)
   Genes: Rta_02970 or MetaCyc_GHCU_309_MONOMER

29. R08558 (MNXR18214_i), EC 1.1.1.-, 1.1.1.1
   H(+) + betaine aldehyde + NADPH <=> NADP(+) + choline  (intracellular)
   Genes: Rta_02970

30. p-cumic alcohol:NAD+ oxidoreductase (MNXR946_i), EC 1.2.1.3, 1.2.1.8
   H2O + betaine aldehyde + NAD(+) <=> 2 H(+) + NADH(2-) + betaine  (intracellular)
   Genes: MetaCyc_GHCU_185_MONOMER

31. Trimethylaminoacetate:L-homosysteine S-methyltransferase (MNXR949_i), EC 2.1.1.5
   homocysteine zwitterion + betaine <=> N,N-dimethylglycine zwitterion + L-methionine zwitterion  (intracellular)
   Genes: Rta_01340 or Rta_01390 or Rta_02490 or Rta_24930

32. Glycine:2-oxoglutarate aminotransferase (MNXR33777_i), EC 2.6.1.4, 2.6.1.44
   2-oxoglutarate + glycine <=> glyoxylate + L-glutamate  (intracellular)
   Genes: Rta_16260

33. 3-Phosphoserine:2-oxoglutarate aminotransferase (MNXR32268_i), EC 2.6.1.52
   2-oxoglutarate + O-phospho-L-serine <=> 3-phospho-hydroxypyruvate + L-glutamate  (intracellular)
   Genes: Rta_27970 or MetaCyc_GHCU_2871_MONOMER

34. Glycine:ferricytochrome-c oxidoreductase (deaminating) (MNXR14580_i), EC 1.4.2.1
   H2O + 2 ferricytochrome c + glycine <=> 2 H(+) + NH4(+) + 2 ferrocytochrome c + glyoxylate  (intracellular)
   Genes: Rta_16260

35. glycine:oxygen oxidoreductase (deaminating) (MNXR2774_i), EC 1.4.3.19, 1.4.3.3
   H2O + glycine + dioxygen <=> NH4(+) + hydrogen peroxide + glyoxylate  (intracellular)
   Genes: Rta_16260

36. aminoacetone:oxygen oxidoreductase(deaminating) (MNXR314_i), EC 1.4.3.21, 1.4.3.4
   NH4(+) + hydrogen peroxide + methylglyoxal <=> ammonioacetone + H2O + dioxygen  (intracellular)

37. R08050 (MNXR17793_i), EC 1.14.11.-
   2-oxoglutarate + ectoine zwitterion + dioxygen <=> 5-hydroxyectoine + CO(2) + succinate(2-)  (intracellular)
   Genes: Rta_12710

38. sarcosine:oxygen oxidoreductase (demethylating) (MNXR4772_i), EC 1.5.3.1
   H2O + sarcosine + dioxygen <=> hydrogen peroxide + glycine + formaldehyde  (intracellular)

39. Acetyl-CoA:glycine C-acetyltransferase (MNXR2743_i), EC 2.3.1.29, 2.3.1.37
   H(+) + CoA + L-2-amino-3-oxobutanoate <=> acetyl-CoA(4-) + glycine  (intracellular)
   Genes: MetaCyc_GHCU_879_MONOMER

40. Creatine amidinohydrolase (MNXR7024_i), EC 3.5.3.3
   H2O + creatine zwitterion <=> urea + sarcosine  (intracellular)